GLY transport in Acinetobacter baumannii strain 470.3358
Subsystem of iCN718 strain model 470.3358, a genome-scale metabolic model of Acinetobacter baumannii strain 470.3358. It holds 3 reactions.

1. Glycine transport via ABC system
   ATP C10H12N5O13P3 [cytosol] + Glycine [extracellular space] + H2O [cytosol] → ADP C10H12N5O10P2 [cytosol] + Glycine [cytosol] + H+ [cytosol] + Phosphate [cytosol]

2. Glycine reversible transport via proton symport
   Glycine [extracellular space] + H+ [extracellular space] → Glycine [cytosol] + H+ [cytosol]

3. Glycine transport via sodium symport
   Glycine [extracellular space] + Sodium [extracellular space] → Glycine [cytosol] + Sodium [cytosol]